One subsystem of A. rectalis ATCC 33656 (complicatedZ/CGP), a genome-scale metabolic model of an organism or community that the file does not name: 13 reactions and 14 genes.
The model file names no subsystems; reactions are grouped by the subsystem or pathway that their identifiers have in BiGG, VMH, KEGG or MetaCyc, so a group may be only a fragment of its pathway.

- Acetyl-CoA + L-Serine => CoA + O-Acetyl-L-serine in the cytosol. acetyl-CoA:L-serine O-acetyltransferase (EC 2.3.1.30), encoded by AMLOPFJK_02497 or AMLOPFJK_01473.
- H2S + O-Acetyl-L-serine => Acetate + L-Cysteine in the cytosol. O3-acetyl-L-serine:hydrogen-sulfide 2-amino-2-carboxyethyltransferase (EC 2.5.1.47, 2.5.1.65), encoded by AMLOPFJK_02330 or AMLOPFJK_00296.
- 2-Oxoglutarate + L-Cysteine <=> L-Glutamate + Mercaptopyruvate in the cytosol. L-Cysteine:2-oxoglutarate aminotransferase (EC 2.6.1.1, 2.6.1.3), encoded by AMLOPFJK_02823 or AMLOPFJK_00519.
- L-Cysteine + O-Succinyl-L-homoserine <=> Succinate + H+ + (2R)-2-azaniumyl-4-{[(2R)-2-azaniumyl-2-carboxylatoethyl]sulfanyl}butanoate in the cytosol. O-Succinyl-L-homoserine succinate-lyase (adding cysteine) (EC 2.5.1.48, 4.2.99.9), encoded by AMLOPFJK_00844 or AMLOPFJK_01343 or AMLOPFJK_00832.
- H2S2O3 + O-Acetyl-L-homoserine + trdrd => Acetate + H+ + Sulfite + Homocysteine + trdox in the cytosol. O-acetyl-L-homoserine acetate-lyase (L-homocysteine forming), encoded by AMLOPFJK_00844 or AMLOPFJK_01343 or AMLOPFJK_00832.
- Homocysteine + 5-Methyltetrahydrofolate <=> L-Methionine + Tetrahydrofolate in the cytosol. 5-Methyltetrahydrofolate:L-homocysteine S-methyltransferase (EC 2.1.1.13), encoded by AMLOPFJK_01337.
- H2O + ATP + L-Methionine => Phosphate + PPi + S-Adenosyl-L-methionine + H+ in the cytosol. ATP:L-methionine S-adenosyltransferase (EC 2.5.1.6), encoded by AMLOPFJK_00434.
- H2O + S-Adenosyl-homocysteine <=> Adenine + S-Ribosylhomocysteine in the cytosol. S-Adenosyl-L-homocysteine homocysteinylribohydrolase (EC 3.2.2.9), encoded by AMLOPFJK_02447.
- H2O + 5-Methylthioadenosine <=> Adenine + 5-Methylthio-D-ribose in the cytosol. Methylthioadenosine methylthioribohydrolase (EC 3.2.2.16, 3.2.2.9), encoded by AMLOPFJK_02447 and AMLOPFJK_02447.
- H2S + O-Acetyl-L-homoserine => Acetate + Homocysteine in the cytosol. O-acetyl-L-homoserine:hydrogen sulfide S-(3-amino-3-carboxypropyl)transferase (EC 2.5.1.49, 4.2.99.10), encoded by AMLOPFJK_00844 or AMLOPFJK_01343 or AMLOPFJK_00832.
- Putrescine + S-Adenosylmethioninamine => H+ + 5-Methylthioadenosine + Spermidine in the cytosol. S-Adenosylmethioninamine:putrescine 3-aminopropyltransferase (EC 2.5.1.16), encoded by AMLOPFJK_03135.
- Succinyl-CoA + L-Homoserine => CoA + O-Succinyl-L-homoserine in the cytosol. Succinyl-CoA:L-homoserine O-succinyltransferase (EC 2.3.1.46), encoded by AMLOPFJK_02083.
- H2S + O-Succinyl-L-homoserine => Succinate + Homocysteine in the cytosol. O4-succinyl-L-homoserine:hydrogen sulfide S-(3-amino-3-carboxypropyl)transferase (EC 2.5.1.-, 2.5.1.48), encoded by AMLOPFJK_00844 or AMLOPFJK_01343 or AMLOPFJK_00832.

Genes: AMLOPFJK_02497, AMLOPFJK_01473, AMLOPFJK_02447, AMLOPFJK_02330, AMLOPFJK_00296, AMLOPFJK_00844, AMLOPFJK_01343, AMLOPFJK_00832, AMLOPFJK_00434, AMLOPFJK_02823, AMLOPFJK_00519, AMLOPFJK_01337, AMLOPFJK_03135, AMLOPFJK_02083

Subsystem: Cysteine and methionine metabolism